Pyrimidine synthesis in Streptococcus agalactiae GB00083
Subsystem of AGORA2 Streptococcus agalactiae GB00083, a genome-scale metabolic model of Streptococcus agalactiae GB00083, version 2.01. It holds 22 reactions and 20 genes.

1. Carbamoyl-Phosphate Synthase (Glutamine-Hydrolysing) (CBPS), EC 6.3.5.5
   2 ATP + L-glutamine + Water + Bicarbonate => 2 ADP + Carbamoyl phosphate + L-glutamate + 2 proton + hydrogenphosphate  (cytosol)
   Genes: 1154898.3.142_4.peg or 1154898.3.143_1.peg or 1154898.3.1702_4.peg or 1154898.3.1703_1.peg
   Rhea 18636; KEGG R00575; MetaNetX MNXR96485

2. aspartate carbamoyltransferase (ASPCT), EC 2.1.3.2
   L-aspartate + Carbamoyl phosphate => N-Carbamoyl-L-aspartate + proton + hydrogenphosphate  (cytosol)
   Genes: 1154898.3.1701_5.peg
   Rhea 20016; KEGG R01397; MetaNetX MNXR96080

3. Dihydroorotase (DHORTS), EC 3.5.2.3
   (S)-dihydroorotate + Water <=> N-Carbamoyl-L-aspartate + proton  (cytosol)
   Genes: 1154898.3.1117_6.peg or 1154898.3.1700_6.peg
   Rhea 24299; KEGG R01993; MetaNetX MNXR97428

4. CTP Synthase (Glutamine) (CTPS2), EC 6.3.4.2
   ATP + L-glutamine + Water + UTP => ADP + CTP + L-glutamate + 2 proton + hydrogenphosphate  (cytosol)
   Genes: 1154898.3.1476_19.peg
   Rhea 26429; KEGG R00573; MetaNetX MNXR96945

5. Fumarate dependent DHORD (DHORDfum), EC 1.3.98.1
   (S)-dihydroorotate + Fumarate => Orotate + Succinate  (cytosol)
   Genes: 1154898.3.731_9.peg

6. Orotidine-5-phosphate pyrophosphate phosphoribosyltransferase (OROTPT), EC 2.4.2.10
   Orotate + 5-Phospho-alpha-D-ribose 1-diphosphate => Orotidine 5-phosphate + Diphosphate  (cytosol)
   Genes: 1154898.3.1699_13.peg
   MetaNetX MNXR69599

7. Orotidine-5-Phosphate Decarboxylase (OMPDC), EC 4.1.1.23
   proton + Orotidine 5-phosphate => Carbon dioxide + UMP  (cytosol)
   Genes: 1154898.3.1698_14.peg
   Rhea 11599; KEGG R00965; MetaNetX MNXR102190

8. Uridine Kinase (ATP:Uridine) (URIK1), EC 2.7.1.213, 2.7.1.48
   ATP + Uridine => ADP + proton + UMP  (cytosol)
   Genes: SAG0307_RS111865 or udk
   KEGG R00964; MetaNetX MNXR105162

9. cytidine kinase (dCTP:Cytidine) (URIK10), EC 2.7.1.48
   Cytidine + dCTP => CMP + dCDP + proton  (cytosol)
   Genes: SAG0307_RS111865
   MetaNetX MNXR73903

10. cytidine kinase (dUTP:Cytidine) (URIK11), EC 2.7.1.48
   Cytidine + dUTP => CMP + dUDP + proton  (cytosol)
   Genes: SAG0307_RS111865
   MetaNetX MNXR73904

11. cytidine kinase (dATP:Cytidine) (URIK12), EC 2.7.1.48
   Cytidine + dATP => CMP + dADP + proton  (cytosol)
   Genes: SAG0307_RS111865
   MetaNetX MNXR59265

12. cytidine kinase (dGTP:Cytidine) (URIK13), EC 2.7.1.48
   Cytidine + dGTP => CMP + dGDP + proton  (cytosol)
   Genes: SAG0307_RS111865
   MetaNetX MNXR73843

13. cytidine kinase (dTTP:Cytidine) (URIK14), EC 2.7.1.48
   Cytidine + dTTP => CMP + dTDP + proton  (cytosol)
   Genes: SAG0307_RS111865
   MetaNetX MNXR73844

14. uridine kinase (GTP:Uridine) (URIK2), EC 2.7.1.48
   GTP + Uridine => GDP + proton + UMP  (cytosol)
   Genes: SAG0307_RS111865 or udk
   KEGG R00968; MetaNetX MNXR105163

15. uridine kinase (ITP:Uridine) (URIK3), EC 2.7.1.48
   ITP(3-) + Uridine => proton + IDP(3-) + UMP  (cytosol)
   Genes: SAG0307_RS111865 or udk
   KEGG R00970; MetaNetX MNXR105164

16. uridine kinase (UTP:Uridine) (URIK4), EC 2.7.1.48
   Uridine + UTP => proton + UDP + UMP  (cytosol)
   Genes: SAG0307_RS111865
   MetaNetX MNXR73712

17. uridine kinase (dCTP:Uridine) (URIK5), EC 2.7.1.48
   dCTP + Uridine => dCDP + proton + UMP  (cytosol)
   Genes: SAG0307_RS111865
   MetaNetX MNXR73895

18. uridine kinase (dUTP:Uridine) (URIK6), EC 2.7.1.48
   dUTP + Uridine => dUDP + proton + UMP  (cytosol)
   Genes: SAG0307_RS111865
   MetaNetX MNXR73896

19. uridine kinase (dATP:Uridine) (URIK7), EC 2.7.1.48
   dATP + Uridine => dADP + proton + UMP  (cytosol)
   Genes: SAG0307_RS111865
   MetaNetX MNXR59266

20. uridine kinase (dGTP:Uridine) (URIK8), EC 2.7.1.48
   dGTP + Uridine => dGDP + proton + UMP  (cytosol)
   Genes: SAG0307_RS111865
   MetaNetX MNXR73814

21. uridine kinase (dTTP:Uridine) (URIK9), EC 2.7.1.48
   dTTP + Uridine => dTDP + proton + UMP  (cytosol)
   Genes: SAG0307_RS111865
   MetaNetX MNXR73845

22. yUMP synthetase (YUMPS), EC 4.2.1.70
   alpha-D-Ribose 5-phosphate + uracil <=> Water + Pseudouridine 5-phosphate  (cytosol)
   Genes: (SAG0307_RS112550 and SAG0307_RS113900) or (unknown gene and (WP_001222207.1 or SAG0307_RS116130) and (SAG0307_RS111745 or SAG0307_RS116605) and SAG0307_RS120310 and unknown genes
   MetaNetX MNXR70083